One subsystem of SRR9206026.asm1 (Gibbons-Lab/2021_microbiome_course_data), a genome-scale metabolic model of an organism or community that the file does not name: 11 reactions and 6 genes.
The model file names no subsystems; reactions are grouped by the subsystem or pathway that their identifiers have in BiGG, VMH, KEGG or MetaCyc, so a group may be only a fragment of its pathway.

- (S)-3-Methyl-2-oxopentanoate + H+ + Lipoamide → S-(2-Methylbutanoyl)-dihydrolipoamide + CO2 in the cytosol. 3-Methyl-2-oxopentanoate:lipoamide oxidoreductase(decarboxylating and acceptor-2-methylpropanoylating) (EC 1.2.4.4), encoded by k141_102_137.
- S-(2-Methylbutanoyl)-dihydrolipoamide + CoA ⇌ 2-Methylbutanoyl-CoA + Dihydrolipoamide in the cytosol. S-2-methylbutanoyl-CoA enzyme N6-dihydrolipoyllysine, encoded by k141_102_138.
- Dihydrolipoamide + Isobutyryl-CoA ⇌ S-(2-Methylpropanoyl)-dihydrolipoamide + CoA + H+ in the cytosol. 2-methylpropanoyl-CoA enzyme N6-dihydrolipoyllysine, encoded by k141_102_138.
- Dihydroxyacetone phosphate + H2O → Dihydroxyacetone + Phosphate in the cytosol. Alkaline phosphatase, encoded by k141_126_107.
- 3-Methyl-2-oxobutanoate + Lipoamide → S-(2-Methylpropanoyl)-dihydrolipoamide + CO2 in the cytosol. BKDA2, encoded by k141_102_137.
- ATP + (R)-Glycerate → 3-Phospho-D-glycerate + ADP + H+ in the cytosol. Glycerate kinase, encoded by k141_12_12.
- Sn-Glycero-3-phosphocholine + H2O → Choline + Glycerol 3-phosphate + H+ in the extracellular space. Glycerophosphodiester phosphodiesterase (Glycerophosphocholine), encoded by k141_53_53.
- Glycerophosphoglycerol + H2O → Glycerol 3-phosphate + Glycerol + H+ in the extracellular space. Glycerophosphodiester phosphodiesterase (Glycerophosphoethanolamine), encoded by k141_53_53.
- Glycerophosphoserine + H2O → Glycerol 3-phosphate + H+ + L-Serine in the extracellular space. Glycerophosphodiester phosphodiesterase (Glycerophosphoserine), encoded by k141_53_53.
- Glycerophosphoglycerol [extracellular space] + H2O [cytosol] → Glycerol 3-phosphate [cytosol] + Glycerol [cytosol] + H+ [cytosol]. Glycerophosphodiester phosphodiesterase (Glycerophosphoglycerol), encoded by k141_53_53.
- H2O + NAD+ ⇌ AMP + NMN + 2 H+ in the cytosol. NAD diphosphatase, peroxisomal, encoded by k141_17_318.

Subsystem: Lipid Metabolism